SRR9220398.asm1 (Gibbons-Lab/2021_microbiome_course_data): Galactose metabolism
Organism: an organism or community that the file does not name
6 reactions and 6 genes.
The model file names no subsystems; reactions are grouped by the subsystem or pathway that their identifiers have in BiGG, VMH, KEGG or MetaCyc, so a group may be only a fragment of its pathway.

1. CT6PT
   CTP + D-Tagatose 6-phosphate -> CDP + H+ + D-Tagatose 1,6-biphosphate  (cytosol)
   Genes: k141_277_2

2. Aldose 1-epimerase (galactose) (GALM2), EC 5.1.3.3
   Beta D-Galactose -> D-Galactose  (cytosol)
   Genes: k141_494_42

3. Galactose 1 phosphate uridylyltransferase (GALT), EC 2.7.7.10, 2.7.7.64
   Alpha-D-Galactose 1-phosphate + H+ + UTP <-> Diphosphate + UDPgalactose  (cytosol)
   Genes: k141_1046_5

4. IT6PT
   ITP + D-Tagatose 6-phosphate -> H+ + IDP + D-Tagatose 1,6-biphosphate  (cytosol)
   Genes: k141_1158_5 or k141_148_1

5. Raffinose galactohydrolase (RAFGH), EC 3.2.1.22
   H2O + Raffinose -> D-Galactose + Sucrose  (cytosol)
   Genes: k141_432_30

6. UT6PT
   D-Tagatose 6-phosphate + UTP -> H+ + D-Tagatose 1,6-biphosphate + UDP  (cytosol)
   Genes: k141_277_2